UDP-N-acetyl-D-glucosamine biosynthesis I in Flagellimonas algicola
Subsystem of Allomuricauda_algicola (AuReMe/HoloInteract), a genome-scale metabolic model of Flagellimonas algicola. It holds 3 reactions and 3 genes.

1. glucose-6-phosphate isomerase (PGLUCISOM-RXN)
   α-D-glucose 6-phosphate ⇌ β-D-fructofuranose 6-phosphate  (cytosol)
   Genes: FGG15_RS14140

2. glutamine--fructose-6-phosphate transaminase (isomerizing) (L-GLN-FRUCT-6-P-AMINOTRANS-RXN)
   β-D-fructofuranose 6-phosphate + L-glutamine ⇌ D-glucosamine 6-phosphate + L-glutamate  (cytosol)
   Genes: FGG15_RS14365

3. phosphoglucosamine mutase (5.4.2.10-RXN)
   D-glucosamine 6-phosphate ⇌ α-D-glucosamine 1-phosphate  (cytosol)
   Genes: FGG15_RS03630